AGORA 1.03 Blautia obeum ATCC 29174: Glutamate metabolism
Organism: Blautia obeum ATCC 29174
6 reactions and 17 genes.

1. glutamate racemase (GLUR), EC 5.1.1.3
   D-Glutamate <=> L-glutamate(1-)  (cytosol)
   Genes: g.1354.peg.1606 or (g.1354.peg.2665 or g.1354.peg.2528)

2. Glutamine Synthetase (GLNS), EC 6.3.1.2
   ATP + L-glutamate(1-) + Ammonium => ADP + L-glutamine + H+ + phosphate  (cytosol)
   Genes: (g.1354.peg.1828 or g.1354.peg.855) or g.1354.peg.1440

3. glutaminase (GLUN), EC 1.4.1.13, 1.4.7.1, 3.5.1.2
   L-glutamine + H2O => L-glutamate(1-) + Ammonium  (cytosol)
   Genes: g.1354.peg.329

4. Glutamate Decarboxylase (GLUDC), EC 4.1.1.15
   L-glutamate(1-) + H+ => 4-Aminobutanoate + CO2  (cytosol)
   Genes: g.1354.peg.775 or g.1354.peg.228 or g.1354.peg.29

5. glutamate dehydrogenase (NADP) (GLUDy), EC 1.4.1.13, 1.4.1.3, 1.4.1.4
   L-glutamate(1-) + H2O + NADP+ <=> 2-Oxoglutarate + H+ + NADPH + Ammonium  (cytosol)
   Genes: g.1354.peg.2576

6. L-Glutamate:NADP+ oxidoreductase (transaminating) (GLUOX)
   2 L-glutamate(1-) + NADP+ <=> 2-Oxoglutarate + L-glutamine + H+ + NADPH  (cytosol)
   Genes: (g.1354.peg.3459 or g.1354.peg.3440 or g.1354.peg.1250) and (g.1354.peg.2549 or g.1354.peg.1855 or g.1354.peg.2474)

Genes: g.1354.peg.1828, g.1354.peg.855, g.1354.peg.1440, g.1354.peg.775, g.1354.peg.228, g.1354.peg.29, g.1354.peg.2576, g.1354.peg.329, g.1354.peg.3459, g.1354.peg.3440, g.1354.peg.1250, g.1354.peg.2549, g.1354.peg.1855, g.1354.peg.2474, g.1354.peg.1606, g.1354.peg.2665, g.1354.peg.2528